phaeogem Ectocarpus sp2 MALE: ubiquinol-10 biosynthesis (prokaryotic)
Organism: Ectocarpus
3 reactions and 17 genes.

1. 4-hydroxybenzoate decaprenyltransferase (RXN-9230)
   all-trans-decaprenyl diphosphate + 4-Hydroxybenzoate -> 4-hydroxy-3-decaprenylbenzoate + diphosphate  (cytosol)
   Genes: (Ecto_sp2_M_contig3531_9101_1) or (Ecto_sp2_M_contig889_15866_1)

2. RXN-9235
   S-adenosyl-L-methionine + all trans-decaprenyl-2-methoxy-6-1,4-benzoquinol -> H+ + 6-methoxy-3-methyl-2-all-trans-decaprenyl-1,4-benzoquinol + S-adenosyl-L-homocysteine  (cytosol)
   Genes: (Ecto_sp2_M_contig2171_6051_1 and Ecto_sp2_M_contig4199_10228_1) or (Ecto_sp2_M_contig343_8927_1) or (Ecto_sp2_M_contig1494_3329_1) or (Ecto_sp2_M_contig5334_11882_1) or (Ecto_sp2_M_contig4544_10719_1) or (Ecto_sp2_M_contig386_9687_1) or (Ecto_sp2_M_contig3871_9709_1) or (Ecto_sp2_M_contig650_13412_1) or (Ecto_sp2_M_contig1275_2004_1 and Ecto_sp2_M_contig1835_4888_1) or (Ecto_sp2_M_contig5365_11920_1)

3. 3-demethylubiquinone-10 3-O-methyltransferase (RXN-9237)
   S-adenosyl-L-methionine + 3-demethylubiquinol-10 -> H+ + ubiquinol-10 + S-adenosyl-L-homocysteine  (cytosol)
   Genes: (Ecto_sp2_M_contig384_9650_1) or (Ecto_sp2_M_contig3455_8971_1) or (Ecto_sp2_M_contig2915_7914_1)